Metabolic pathways - Psychrobacillus glaciei (part 3 of 7)
KEGG pathway psyo01100
Organism: Psychrobacillus glaciei (Prokaryotes > Bacteria > Bacilli > Psychrobacillus)
Derived from the reference map by orthology, which does not show that the pathway is active here.

## Coenzyme A biosynthesis, pantothenate => CoA (module M00120, complete in this genome)
4) Pantetheine 4'-phosphate <=> Dephospho-CoA. ATP + Pantetheine 4'-phosphate <=> Diphosphate + Dephospho-CoA (R03035, EC 2.7.7.3). Catalysed by pantetheine-phosphate adenylyltransferase: PB01_05720.
5) Dephospho-CoA <=> CoA. ATP + Dephospho-CoA <=> ADP + CoA (R00130, EC 2.7.1.24). Catalysed by dephospho-CoA kinase: PB01_12975.

## Adenine ribonucleotide biosynthesis, IMP => ADP,ATP (module M00049, complete in this genome)
1) IMP <=> N6-(1,2-Dicarboxyethyl)-AMP. GTP + IMP + L-Aspartate <=> GDP + Orthophosphate + N6-(1,2-Dicarboxyethyl)-AMP (R01135, EC 6.3.4.4). Catalysed by adenylosuccinate synthase: PB01_20710.
2) N6-(1,2-Dicarboxyethyl)-AMP <=> AMP. N6-(1,2-Dicarboxyethyl)-AMP <=> Fumarate + AMP (R01083, EC 4.3.2.2). Catalysed by adenylosuccinate lyase: PB01_16585.
3) AMP <=> ADP. ATP + AMP <=> 2 ADP (R00127, EC 2.7.4.3). Catalysed by adenylate kinase: PB01_19755.
4) ADP <=> ATP. ATP + NDP <=> ADP + Nucleoside triphosphate (R00331, EC 2.7.4.6). Catalysed by nucleoside-diphosphate kinase: PB01_07600.

## Polyamine biosynthesis, arginine => agmatine => putrescine => spermidine (module M00133, complete in this genome)
1) L-Arginine <=> Agmatine. L-Arginine <=> Agmatine + CO2 (R00566, EC 4.1.1.19). Catalysed by arginine decarboxylase: PB01_05550.
2) Agmatine <=> Putrescine. Agmatine + H2O <=> Putrescine + Urea (R01157, EC 3.5.3.11). Catalysed by agmatinase: speB (PB01_03160).
3) New starting compound: S-Adenosyl-L-methionine <=> S-Adenosylmethioninamine. Reaction R00178 (PB01_12965), as in step 2 of module M00034.
4) S-Adenosylmethioninamine + Putrescine <=> Spermidine. Reaction R01920 (speE), as in step 3 of module M00034.

## Histidine degradation, histidine => N-formiminoglutamate => glutamate (module M00045, complete in this genome)
1) L-Histidine <=> Urocanate. L-Histidine <=> Urocanate + Ammonia (R01168, EC 4.3.1.3). Catalysed by histidine ammonia-lyase: hutH (PB01_02095), hutH (PB01_12780).
2) Urocanate <=> 4-Imidazolone-5-propanoate. 4-Imidazolone-5-propanoate <=> Urocanate + H2O (R02914, EC 4.2.1.49). Catalysed by urocanate hydratase: hutU (PB01_02105), PB01_12815, PB01_12825.
3) 4-Imidazolone-5-propanoate <=> N-Formimino-L-glutamate. 4-Imidazolone-5-propanoate + H2O <=> N-Formimino-L-glutamate (R02288, EC 3.5.2.7). Catalysed by imidazolonepropionase: PB01_02100, PB01_12790.
4) N-Formimino-L-glutamate <=> N-Formyl-L-glutamate. Reaction R02286. No gene is listed for this step.
5) N-Formyl-L-glutamate <=> L-Glutamate. Reaction R00525. No gene is listed for this step.
* Alternative to steps 4-5: N-Formimino-L-glutamate <=> L-Glutamate. N-Formimino-L-glutamate + H2O <=> L-Glutamate + Formamide (R02285, EC 3.5.3.8). Catalysed by formiminoglutamase: hutG (PB01_01915).

## Glycine cleavage system (module M00621, complete in this genome)
1) Glycine + Lipoylprotein <=> [Protein]-S8-aminomethyldihydrolipoyllysine + CO2 (R03425, EC 1.4.4.2). Catalysed by glycine cleavage system P protein (glycine dehydrogenase) subunit 1: PB01_11625; glycine cleavage system P protein (glycine dehydrogenase) subunit 2: PB01_11620.
2) [Protein]-S8-aminomethyldihydrolipoyllysine + Tetrahydrofolate <=> Dihydrolipoylprotein + 5,10-Methylenetetrahydrofolate + Ammonia (R04125, EC 2.1.2.10). Catalysed by glycine cleavage system T protein (aminomethyltransferase): gcvT (PB01_11630).
3) Dihydrolipoylprotein <=> Lipoylprotein. Dihydrolipoylprotein + NAD+ <=> Lipoylprotein + NADH + H+ (R03815, EC 1.8.1.4). Catalysed by dihydrolipoyl dehydrogenase: lpdA, PB01_19065.
4) From the substrate of step 2: Glycine + Tetrahydrofolate <=> Ammonia + 5,10-Methylenetetrahydrofolate. Glycine + Tetrahydrofolate + NAD+ <=> 5,10-Methylenetetrahydrofolate + Ammonia + CO2 + NADH + H+ (R01221, EC 1.4.1.27). Catalysed by glycine cleavage system P protein (glycine dehydrogenase) subunit 1: PB01_11625; glycine cleavage system P protein (glycine dehydrogenase) subunit 2: PB01_11620; dihydrolipoyl dehydrogenase: lpdA, PB01_19065; glycine cleavage system T protein (aminomethyltransferase): gcvT; glycine cleavage system H protein: gcvH (PB01_13985).

## Leucine biosynthesis, 2-oxoisovalerate => 2-oxoisocaproate (module M00432, complete in this genome)
1) 3-Methyl-2-oxobutanoic acid + Acetyl-CoA <=> alpha-Isopropylmalate. alpha-Isopropylmalate + CoA <=> Acetyl-CoA + 3-Methyl-2-oxobutanoic acid + H2O (R01213, EC 2.3.3.13). Catalysed by 2-isopropylmalate synthase: PB01_04845.
2) alpha-Isopropylmalate => (2R,3S)-3-Isopropylmalate. alpha-Isopropylmalate <=> 2-Isopropylmaleate + H2O (R03968, EC 4.2.1.33). Catalysed by 3-isopropylmalate/(R)-2-methylmalate dehydratase large subunit: leuC (PB01_04855); 3-isopropylmalate/(R)-2-methylmalate dehydratase small subunit: leuD (PB01_04860). Then: (2R,3S)-3-Isopropylmalate <=> 2-Isopropylmaleate + H2O (R04001, EC 4.2.1.33). Catalysed by 3-isopropylmalate/(R)-2-methylmalate dehydratase large subunit: leuC; 3-isopropylmalate/(R)-2-methylmalate dehydratase small subunit: leuD.
3) (2R,3S)-3-Isopropylmalate <=> 4-Methyl-2-oxopentanoate. (2R,3S)-3-Isopropylmalate + NAD+ <=> (2S)-2-Isopropyl-3-oxosuccinate + NADH + H+ (R04426, EC 1.1.1.85). Catalysed by 3-isopropylmalate dehydrogenase: leuB (PB01_04850). Then: 4-Methyl-2-oxopentanoate + CO2 <=> (2S)-2-Isopropyl-3-oxosuccinate (R01652). Non-enzymatic.

## Fatty acid biosynthesis, initiation (module M00082, complete in this genome)
1) Acetyl-CoA <=> Malonyl-CoA. ATP + Acetyl-CoA + HCO3- <=> ADP + Orthophosphate + Malonyl-CoA (R00742, EC 6.4.1.2). Catalysed by acetyl-CoA carboxylase, biotin carboxylase subunit: PB01_05760, accC (PB01_11550); acetyl-CoA carboxylase carboxyl transferase subunit alpha: accA (PB01_13055); acetyl-CoA carboxylase carboxyl transferase subunit beta: PB01_13060; acetyl-CoA carboxylase biotin carboxyl carrier protein: PB01_05765, accB (PB01_11555).
2) Malonyl-CoA <=> Malonyl-[acyl-carrier protein]. Malonyl-CoA + Acyl-carrier protein <=> CoA + Malonyl-[acyl-carrier protein] (R01626, EC 2.3.1.39). Catalysed by [acyl-carrier-protein] S-malonyltransferase: fabD (PB01_06490).
3) From the substrate of step 1: Acetyl-CoA <=> Acetyl-[acyl-carrier protein]. Reaction R01624. No gene is listed for this step.
4) Acetyl-[acyl-carrier protein] + Malonyl-[acyl-carrier protein] <=> Acetoacetyl-[acp]. Reaction R04355 (fabF), as in step 1 of module M00083.
* Alternative to steps 3-4: Acetyl-CoA + Malonyl-[acyl-carrier protein] <=> Acetoacetyl-[acp]. Acetyl-CoA + Malonyl-[acyl-carrier protein] <=> Acetoacetyl-[acp] + CoA + CO2 (R10707, EC 2.3.1.180). Catalysed by 3-oxoacyl-[acyl-carrier-protein] synthase III: PB01_05040, PB01_09725.

## dTDP-L-Rha biosynthesis, Glc-1P => dTDP-L-Rha (module M00793, complete in this genome)
1) D-Glucose 1-phosphate <=> dTDP-glucose. dTTP + D-Glucose 1-phosphate <=> Diphosphate + dTDP-glucose (R02328, EC 2.7.7.24). Catalysed by glucose-1-phosphate thymidylyltransferase: rfbA (PB01_03680), rfbA (PB01_14135).
2) dTDP-glucose <=> dTDP-4-oxo-6-deoxy-D-glucose. dTDP-glucose <=> dTDP-4-oxo-6-deoxy-D-glucose + H2O (R06513, EC 4.2.1.46). Catalysed by dTDP-glucose 4,6-dehydratase: rfbB (PB01_03690), rfbB (PB01_14130).
3) dTDP-4-oxo-6-deoxy-D-glucose <=> dTDP-4-dehydro-beta-L-rhamnose (R06514, EC 5.1.3.13). Catalysed by dTDP-4-dehydrorhamnose 3,5-epimerase: rfbC (PB01_03685).
4) dTDP-4-dehydro-beta-L-rhamnose <=> dTDP-L-rhamnose. dTDP-L-rhamnose + NADP+ <=> dTDP-4-dehydro-beta-L-rhamnose + NADPH + H+ (R02777, EC 1.1.1.133). Catalysed by dTDP-4-dehydrorhamnose reductase: rfbD (PB01_03695), PB01_15995.

## UDP-L-FucNAc biosynthesis, UDP-GlcNAc => UDP-L-FucNAc (module M00923, complete in this genome)
1) UDP-N-acetyl-alpha-D-glucosamine <=> UDP-2-acetamido-2,6-dideoxy-beta-L-arabino-hexos-4-ulose. UDP-N-acetyl-alpha-D-glucosamine <=> UDP-2-acetamido-2,6-dideoxy-beta-L-arabino-hexos-4-ulose + H2O (R09697, EC 4.2.1.115). Catalysed by UDP-N-acetylglucosamine 4,6-dehydratase: PB01_03860.
2) UDP-2-acetamido-2,6-dideoxy-beta-L-arabino-hexos-4-ulose <=> UDP-2-acetamido-2,6-dideoxy-beta-L-lyxo-4-hexulose (R12553, EC 1.1.1.367). Catalysed by UDP-2-acetamido-2,6-beta-L-arabino-hexul-4-ose reductase: PB01_03865.
3) UDP-2-acetamido-2,6-dideoxy-beta-L-lyxo-4-hexulose <=> UDP-2-acetamido-2,6-dideoxy-beta-L-talose. UDP-2-acetamido-2,6-dideoxy-beta-L-lyxo-4-hexulose + NADPH + H+ <=> UDP-2-acetamido-2,6-dideoxy-beta-L-talose + NADP+ (R12552, EC 1.1.1.367). Catalysed by UDP-2-acetamido-2,6-beta-L-arabino-hexul-4-ose reductase: PB01_03865.
4) UDP-2-acetamido-2,6-dideoxy-beta-L-talose <=> UDP-N-acetyl-beta-L-fucosamine (R10676, EC 5.1.3.28). Catalysed by UDP-N-acetyl-L-fucosamine synthase: PB01_03870.

## Proline metabolism (module M00972, complete in this genome)
1) L-Ornithine <=> L-Glutamate 5-semialdehyde. L-Ornithine + 2-Oxoglutarate <=> L-Glutamate 5-semialdehyde + L-Glutamate (R00667, EC 2.6.1.13). Catalysed by ornithine--oxo-acid transaminase: PB01_13695.
2) L-Glutamate 5-semialdehyde <=> (S)-1-Pyrroline-5-carboxylate. L-Glutamate 5-semialdehyde <=> (S)-1-Pyrroline-5-carboxylate + H2O (R03314). Non-enzymatic.
3) (S)-1-Pyrroline-5-carboxylate <=> L-Proline. L-Proline + NAD+ <=> (S)-1-Pyrroline-5-carboxylate + NADH + H+ (R01248, EC 1.5.1.2). Catalysed by pyrroline-5-carboxylate reductase: proC (PB01_11125). Alternatively: L-Proline + NADP+ <=> (S)-1-Pyrroline-5-carboxylate + NADPH + H+ (R01251, EC 1.5.1.2). Catalysed by pyrroline-5-carboxylate reductase: proC.
4) L-Proline <=> (S)-1-Pyrroline-5-carboxylate. L-Proline + Quinone <=> (S)-1-Pyrroline-5-carboxylate + Hydroquinone (R01253, EC 1.5.5.2). Catalysed by proline dehydrogenase: PB01_04510.

## Serine biosynthesis, glycerate-3P => serine (module M00020, complete in this genome)
1) 3-Phospho-D-glycerate <=> 3-Phosphonooxypyruvate. 3-Phospho-D-glycerate + NAD+ <=> 3-Phosphonooxypyruvate + NADH + H+ (R01513, EC 1.1.1.95). Catalysed by D-3-phosphoglycerate dehydrogenase / 2-oxoglutarate reductase: PB01_16205.
2) 3-Phosphonooxypyruvate <=> O-Phospho-L-serine. O-Phospho-L-serine + 2-Oxoglutarate <=> 3-Phosphonooxypyruvate + L-Glutamate (R04173, EC 2.6.1.52). Catalysed by phosphoserine aminotransferase: PB01_09850.
3) O-Phospho-L-serine <=> L-Serine. O-Phospho-L-serine + H2O <=> L-Serine + Orthophosphate (R00582, EC 3.1.3.3). Catalysed by phosphoserine phosphatase: PB01_16200.

## UDP-Glc biosynthesis, Glc => UDP-Glc (module M00549, complete in this genome)
1) alpha-D-Glucose <=> alpha-D-Glucose 6-phosphate. Reaction R01786 (PB01_18980), as in step 1 of module M00001.
2) alpha-D-Glucose 6-phosphate <=> D-Glucose 1-phosphate. D-Glucose 1-phosphate <=> alpha-D-Glucose 6-phosphate (R00959, EC 5.4.2.2). Catalysed by phosphoglucomutase: PB01_15630.
3) D-Glucose 1-phosphate <=> UDP-glucose. UTP + D-Glucose 1-phosphate <=> Diphosphate + UDP-glucose (R00289, EC 2.7.7.9). Catalysed by UTP--glucose-1-phosphate uridylyltransferase: galU (PB01_03825), galU (PB01_04665), galU (PB01_14040).

## Pyruvate oxidation, pyruvate => acetyl-CoA (module M00307, complete in this genome)
1) Pyruvate + Thiamin diphosphate => 2-(alpha-Hydroxyethyl)thiamine diphosphate. Pyruvate + Thiamin diphosphate <=> 2-(alpha-Hydroxyethyl)thiamine diphosphate + CO2 (R00014, EC 1.2.4.1, 2.2.1.6). Catalysed by pyruvate dehydrogenase E1 component subunit alpha: pdhA (PB01_05500); pyruvate dehydrogenase E1 component subunit beta: PB01_05505; acetolactate synthase I/II/III large subunit: PB01_04055, PB01_04830; acetolactate synthase I/III small subunit: PB01_04835.
2) 2-(alpha-Hydroxyethyl)thiamine diphosphate + Enzyme N6-(lipoyl)lysine <=> [Dihydrolipoyllysine-residue acetyltransferase] S-acetyldihydrolipoyllysine + Thiamin diphosphate (R03270, EC 1.2.4.1). Catalysed by pyruvate dehydrogenase E1 component subunit alpha: pdhA; pyruvate dehydrogenase E1 component subunit beta: PB01_05505.
3) [Dihydrolipoyllysine-residue acetyltransferase] S-acetyldihydrolipoyllysine => Acetyl-CoA + Enzyme N6-(dihydrolipoyl)lysine. Acetyl-CoA + Enzyme N6-(dihydrolipoyl)lysine <=> CoA + [Dihydrolipoyllysine-residue acetyltransferase] S-acetyldihydrolipoyllysine (R02569, EC 2.3.1.12). Catalysed by pyruvate dehydrogenase E2 component (dihydrolipoyllysine-residue acetyltransferase): PB01_05510.
* Alternative to steps 1-3: Pyruvate <=> Acetyl-CoA. Pyruvate + CoA + NAD+ <=> Acetyl-CoA + CO2 + NADH + H+ (R00209, EC 1.2.1.104). Catalysed by pyruvate dehydrogenase E1 component subunit alpha: pdhA; pyruvate dehydrogenase E1 component subunit beta: PB01_05505; dihydrolipoyl dehydrogenase: lpdA, PB01_19065; pyruvate dehydrogenase E2 component (dihydrolipoyllysine-residue acetyltransferase): PB01_05510. Alternatively: 2 Reduced ferredoxin + Acetyl-CoA + CO2 + 2 H+ <=> 2 Oxidized ferredoxin + Pyruvate + CoA (R01196, EC 1.2.7.11). Catalysed by 2-oxoglutarate/2-oxoacid ferredoxin oxidoreductase subunit alpha: PB01_07025; 2-oxoglutarate/2-oxoacid ferredoxin oxidoreductase subunit beta: PB01_07030.
4) Enzyme N6-(dihydrolipoyl)lysine <=> Enzyme N6-(lipoyl)lysine. Reaction R07618 (lpdA, PB01_19065), as in step 6 of module M00009.

## Phosphatidylethanolamine (PE) biosynthesis, PA => PS => PE (module M00093, complete in this genome)
1) Phosphatidate <=> CDP-diacylglycerol. CTP + Phosphatidate <=> Diphosphate + CDP-diacylglycerol (R01799, EC 2.7.7.41). Catalysed by phosphatidate cytidylyltransferase: PB01_06830.
2) CDP-diacylglycerol <=> Phosphatidylserine. CDP-diacylglycerol + L-Serine <=> CMP + Phosphatidylserine (R01800, EC 2.7.8.8). Catalysed by CDP-diacylglycerol---serine O-phosphatidyltransferase: pssA (PB01_12095).
3) Phosphatidylserine <=> Phosphatidylethanolamine. Phosphatidylserine <=> Phosphatidylethanolamine + CO2 (R02055, EC 4.1.1.65). Catalysed by phosphatidylserine decarboxylase: PB01_12090.

## Arginine biosynthesis, ornithine => arginine (module M00844, complete in this genome)
1) Carbamoyl phosphate + L-Ornithine <=> L-Citrulline. Carbamoyl phosphate + L-Ornithine <=> Orthophosphate + L-Citrulline (R01398, EC 2.1.3.3). Catalysed by ornithine carbamoyltransferase: argF (PB01_12905).
2) L-Citrulline + L-Aspartate <=> N-(L-Arginino)succinate. ATP + L-Citrulline + L-Aspartate <=> AMP + Diphosphate + N-(L-Arginino)succinate (R01954, EC 6.3.4.5). Catalysed by argininosuccinate synthase: PB01_10145.
3) N-(L-Arginino)succinate <=> L-Arginine + Fumarate. N-(L-Arginino)succinate <=> Fumarate + L-Arginine (R01086, EC 4.3.2.1). Catalysed by argininosuccinate lyase: argH (PB01_10140).

## Lipoic acid biosynthesis, animals and bacteria, octanoyl-ACP => dihydrolipoyl-H => dihydrolipoyl-E2 (module M00883, complete in this genome)
1) Octanoyl-[acp] <=> [Glycine cleavage system H]-N6-octanoyl-L-lysine. Octanoyl-[acp] + Glycine cleavage system H <=> [Glycine cleavage system H]-N6-octanoyl-L-lysine + Acyl-carrier protein (R12428, EC 2.3.1.181). Catalysed by lipoyl(octanoyl) transferase: PB01_11605.
2) [Glycine cleavage system H]-N6-octanoyl-L-lysine <=> Dihydrolipoylprotein. [Glycine cleavage system H]-N6-octanoyl-L-lysine + [Fe-S] cluster scaffold protein carrying a [4Fe-4S]2+ cluster + 2 S-Adenosyl-L-methionine + 2 Reduced [2Fe-2S] ferredoxin + 8 H+ <=> Dihydrolipoylprotein + [Fe-S] cluster scaffold protein + 2 Hydrogen sulfide + 4 Fe2+ + 2 L-Methionine + 2 5'-Deoxyadenosine + 2 Oxidized [2Fe-2S] ferredoxin (R12424, EC 2.8.1.8). Catalysed by lipoyl synthase: lipA (PB01_13895).
3) Dihydrolipoylprotein <=> Enzyme N6-(dihydrolipoyl)lysine. Dihydrolipoylprotein + Lipoyl-carrier protein E2 <=> Glycine cleavage system H + Enzyme N6-(dihydrolipoyl)lysine (R12432, EC 2.3.1.204). Catalysed by lipoyl-[GcvH]:protein N-lipoyltransferase: PB01_03115.

## GDP-D-Rha biosynthesis, GDP-Man => GDP-D-Rha (module M01018, complete in this genome)
1) GDP-mannose <=> GDP-4-dehydro-6-deoxy-D-mannose. GDP-mannose <=> GDP-4-dehydro-6-deoxy-D-mannose + H2O (R00888, EC 4.2.1.47). Catalysed by GDPmannose 4,6-dehydratase: gmd (PB01_03665).
2) GDP-4-dehydro-6-deoxy-D-mannose <=> GDP-6-deoxy-D-mannose. GDP-6-deoxy-D-mannose + NAD+ <=> GDP-4-dehydro-6-deoxy-D-mannose + NADH + H+ (R03397, EC 1.1.1.281). Catalysed by GDP-4-dehydro-6-deoxy-D-mannose reductase: PB01_03670. Alternatively: GDP-6-deoxy-D-mannose + NADP+ <=> GDP-4-dehydro-6-deoxy-D-mannose + NADPH + H+ (R03399, EC 1.1.1.281). Catalysed by GDP-4-dehydro-6-deoxy-D-mannose reductase: PB01_03670.

## Cysteine biosynthesis, serine => cysteine (module M00021, complete in this genome)
1) L-Serine <=> O-Acetyl-L-serine. L-Serine + Acetyl-CoA <=> O-Acetyl-L-serine + CoA (R00586, EC 2.3.1.30). Catalysed by serine O-acetyltransferase: cysE (PB01_19975).
2) O-Acetyl-L-serine + Hydrogen sulfide <=> L-Cysteine. O-Acetyl-L-serine + Hydrogen sulfide <=> L-Cysteine + Acetate (R00897, EC 2.5.1.47). Catalysed by cysteine synthase: cysK (PB01_00415).

## Phosphate acetyltransferase-acetate kinase pathway, acetyl-CoA => acetate (module M00579, complete in this genome)
1) Acetyl-CoA <=> Acetyl phosphate. Acetyl-CoA + Orthophosphate <=> CoA + Acetyl phosphate (R00230, EC 2.3.1.8). Catalysed by phosphate acetyltransferase: pta (PB01_03110).
2) Acetyl phosphate <=> Acetate. ATP + Acetate <=> ADP + Acetyl phosphate (R00315, EC 2.7.2.1). Catalysed by acetate kinase: PB01_13130.

## Tetrahydrofolate biosynthesis, GTP => THF (module M00126, partly present)
1) GTP <=> Formamidopyrimidine nucleoside triphosphate. Reaction R00428 (folE), as in step 1 of module M00988.
2) Formamidopyrimidine nucleoside triphosphate <=> 2,5-Diaminopyrimidine nucleoside triphosphate. Reaction R05046 (folE), as in step 2 of module M00988.
3) 2,5-Diaminopyrimidine nucleoside triphosphate <=> 2,5-Diamino-6-(5'-triphosphoryl-3',4'-trihydroxy-2'-oxopentyl)-amino-4-oxopyrimidine. Reaction R05048 (folE), as in step 3 of module M00988.
4) 2,5-Diamino-6-(5'-triphosphoryl-3',4'-trihydroxy-2'-oxopentyl)-amino-4-oxopyrimidine <=> 7,8-Dihydroneopterin 3'-triphosphate. Reaction R04639 (folE), as in step 4 of module M00988.
5) 7,8-Dihydroneopterin 3'-triphosphate <=> Dihydroneopterin phosphate. Reaction R04638. No gene is listed for this step.
6) Dihydroneopterin phosphate <=> 7,8-Dihydroneopterin. Reaction R04621. No gene is listed for this step.
7) 7,8-Dihydroneopterin <=> 6-(Hydroxymethyl)-7,8-dihydropterin. 7,8-Dihydroneopterin <=> Glycolaldehyde + 6-(Hydroxymethyl)-7,8-dihydropterin (R03504, EC 4.1.2.25). Catalysed by 7,8-dihydroneopterin aldolase/epimerase/oxygenase: folB (PB01_00440).
8) 6-(Hydroxymethyl)-7,8-dihydropterin <=> 6-Hydroxymethyl-7,8-dihydropterin diphosphate. ATP + 6-(Hydroxymethyl)-7,8-dihydropterin <=> AMP + 6-Hydroxymethyl-7,8-dihydropterin diphosphate (R03503, EC 2.7.6.3). Catalysed by 2-amino-4-hydroxy-6-hydroxymethyldihydropteridine diphosphokinase: folK (PB01_00445).
9) From the product of step 7: 6-(Hydroxymethyl)-7,8-dihydropterin <=> Dihydropteroate. 6-(Hydroxymethyl)-7,8-dihydropterin + 4-Aminobenzoate <=> Dihydropteroate + H2O (R03066, EC 2.5.1.15). Catalysed by dihydropteroate synthase: folP (PB01_00435).
10) From the product of step 8: 6-Hydroxymethyl-7,8-dihydropterin diphosphate <=> Dihydropteroate. 6-Hydroxymethyl-7,8-dihydropterin diphosphate + 4-Aminobenzoate <=> Diphosphate + Dihydropteroate (R03067, EC 2.5.1.15). Catalysed by dihydropteroate synthase: folP.
11) Dihydropteroate <=> Dihydrofolate. ATP + Dihydropteroate + L-Glutamate <=> ADP + Orthophosphate + Dihydrofolate (R02237, EC 6.3.2.12, 6.3.2.17). Catalysed by dihydrofolate synthase / folylpolyglutamate synthase: PB01_12465.
12) Dihydrofolate <=> Tetrahydrofolate. Tetrahydrofolate + NAD+ <=> Dihydrofolate + NADH + H+ (R00936, EC 1.5.1.3). Catalysed by dihydrofolate reductase: PB01_08735. Alternatively: Tetrahydrofolate + NADP+ <=> Dihydrofolate + NADPH + H+ (R00939, EC 1.5.1.3). Catalysed by dihydrofolate reductase: PB01_08735.

## Heme biosynthesis, plants and bacteria, glutamate => heme (module M00121, partly present)
1) L-Glutamate <=> L-Glutamyl-tRNA(Glu). tRNA(Glu) + L-Glutamate + ATP <=> L-Glutamyl-tRNA(Glu) + Diphosphate + AMP (R05578, EC 6.1.1.24). Catalysed by nondiscriminating glutamyl-tRNA synthetase: PB01_19980.
2) L-Glutamyl-tRNA(Glu) <=> (S)-4-Amino-5-oxopentanoate. Reaction R04109 (PB01_12520), as in step 1 of module M00926.
3) (S)-4-Amino-5-oxopentanoate <=> 5-Aminolevulinate. Reaction R02272 (hemL, PB01_15865), as in step 2 of module M00926.
4) 5-Aminolevulinate <=> Porphobilinogen. Reaction R00036 (PB01_12500), as in step 3 of module M00926.
5) Porphobilinogen <=> Hydroxymethylbilane. Reaction R00084 (PB01_12510), as in step 4 of module M00926.
6) Hydroxymethylbilane <=> Uroporphyrinogen III. Reaction R03165 (PB01_12505), as in step 5 of module M00926.
7) Uroporphyrinogen III <=> Coproporphyrinogen III. Reaction R03197 (PB01_15440), as in step 6 of module M00926.
8) Coproporphyrinogen III <=> Protoporphyrinogen IX. Coproporphyrinogen III + 2 S-Adenosyl-L-methionine <=> Protoporphyrinogen IX + 2 CO2 + 2 L-Methionine + 2 5'-Deoxyadenosine (R06895, EC 1.3.98.3). Catalysed by oxygen-independent coproporphyrinogen III oxidase: PB01_12000.
9) Protoporphyrinogen IX <=> Protoporphyrin. Protoporphyrinogen IX + 3 Oxygen <=> Protoporphyrin + 3 Hydrogen peroxide (R03222, EC 1.3.3.4). Catalysed by protoporphyrinogen/coproporphyrinogen III oxidase: PB01_16855.
10) Protoporphyrin <=> Heme. Protoporphyrin + Fe2+ <=> Heme + 2 H+ (R00310, EC 4.98.1.1). Catalysed by protoporphyrin/coproporphyrin ferrochelatase: hemH.

## Lysine biosynthesis, succinyl-DAP pathway, aspartate => lysine (module M00016, partly present)
1) L-Aspartate <=> 4-Phospho-L-aspartate. Reaction R00480 (PB01_05675, PB01_12695, PB01_16210), as in step 1 of module M00527.
2) 4-Phospho-L-aspartate <=> L-Aspartate 4-semialdehyde. Reaction R02291 (PB01_06925), as in step 2 of module M00527.
3) L-Aspartate 4-semialdehyde <=> (2S,4S)-4-Hydroxy-2,3,4,5-tetrahydrodipicolinate. Reaction R10147 (PB01_06930, hpaI), as in step 3 of module M00527.
4) (2S,4S)-4-Hydroxy-2,3,4,5-tetrahydrodipicolinate <=> 2,3,4,5-Tetrahydrodipicolinate. Reaction R04198 (PB01_07690), as in step 4 of module M00527. Alternatively: Reaction R04199 (PB01_07690), as in step 4 of module M00527.
5) 2,3,4,5-Tetrahydrodipicolinate <=> N-Succinyl-2-L-amino-6-oxoheptanedioate. Reaction R04365. No gene is listed for this step.
6) N-Succinyl-2-L-amino-6-oxoheptanedioate <=> N-Succinyl-LL-2,6-diaminoheptanedioate. N-Succinyl-LL-2,6-diaminoheptanedioate + 2-Oxoglutarate <=> N-Succinyl-2-L-amino-6-oxoheptanedioate + L-Glutamate (R04475, EC 2.6.1.17). Catalysed by acetylornithine/N-succinyldiaminopimelate aminotransferase: PB01_03590.
7) N-Succinyl-LL-2,6-diaminoheptanedioate <=> LL-2,6-Diaminoheptanedioate. N-Succinyl-LL-2,6-diaminoheptanedioate + H2O <=> Succinate + LL-2,6-Diaminoheptanedioate (R02734, EC 3.5.1.18). Catalysed by succinyl-diaminopimelate desuccinylase: PB01_13355, PB01_16150.
8) LL-2,6-Diaminoheptanedioate <=> meso-2,6-Diaminoheptanedioate. Reaction R02735 (PB01_09380), as in step 6 of module M00527.
9) meso-2,6-Diaminoheptanedioate <=> L-Lysine. Reaction R00451 (lysA), as in step 7 of module M00527.

## Cobalamin biosynthesis, cobyrinate a,c-diamide => cobalamin (module M00122, partly present)
1) Cob(II)yrinate a,c diamide <=> Adenosyl cobyrinate a,c diamide. 2 ATP + 2 Cob(II)yrinate a,c diamide + [Reduced NADPH---hemoprotein reductase] <=> 2 Triphosphate + 2 Adenosyl cobyrinate a,c diamide + [Oxidized NADPH---hemoprotein reductase] (R12184, EC 2.5.1.17). Catalysed by cob(I)alamin adenosyltransferase: PB01_03225.
2) Adenosyl cobyrinate a,c diamide <=> Adenosyl cobyrinate hexaamide. Adenosyl cobyrinate a,c diamide + 4 L-Glutamine + 4 ATP + 4 H2O <=> Adenosyl cobyrinate hexaamide + 4 L-Glutamate + 4 Orthophosphate + 4 ADP (R05225, EC 6.3.5.10). Catalysed by adenosylcobyric acid synthase: PB01_03205.
3) Adenosyl cobyrinate hexaamide <=> Adenosyl cobinamide. ATP + Adenosyl cobyrinate hexaamide + (R)-1-Aminopropan-2-ol <=> ADP + Orthophosphate + Adenosyl cobinamide (R07302, EC 6.3.1.10). Catalysed by adenosylcobinamide-phosphate synthase: cobD (PB01_03190).
4) Adenosyl cobinamide <=> Adenosyl cobinamide phosphate. Adenosyl cobinamide + ATP <=> Adenosyl cobinamide phosphate + ADP (R05221, EC 2.7.1.156). Catalysed by adenosylcobinamide kinase / adenosylcobinamide-phosphate guanylyltransferase: PB01_03200, PB01_03220. Alternatively: Adenosyl cobinamide + GTP <=> Adenosyl cobinamide phosphate + GDP (R06558, EC 2.7.1.156). Catalysed by adenosylcobinamide kinase / adenosylcobinamide-phosphate guanylyltransferase: PB01_03200, PB01_03220.
* Alternative to steps 3-4: Adenosyl cobyrinate hexaamide <=> Adenosyl cobinamide phosphate. Adenosyl cobyrinate hexaamide + D-1-Aminopropan-2-ol O-phosphate + ATP <=> Adenosyl cobinamide phosphate + ADP + Orthophosphate (R06529, EC 6.3.1.10). Catalysed by adenosylcobinamide-phosphate synthase: cobD.
5) Adenosyl cobinamide phosphate <=> Adenosine-GDP-cobinamide. Adenosyl cobinamide phosphate + GTP <=> Adenosine-GDP-cobinamide + Diphosphate (R05222, EC 2.7.7.62). Catalysed by adenosylcobinamide kinase / adenosylcobinamide-phosphate guanylyltransferase: PB01_03200, PB01_03220.
6) New starting compound: Dimethylbenzimidazole <=> N1-(5-Phospho-alpha-D-ribosyl)-5,6-dimethylbenzimidazole. Reaction R04148. No gene is listed for this step.
7) N1-(5-Phospho-alpha-D-ribosyl)-5,6-dimethylbenzimidazole <=> alpha-Ribazole. N1-(5-Phospho-alpha-D-ribosyl)-5,6-dimethylbenzimidazole + H2O <=> alpha-Ribazole + Orthophosphate (R04594, EC 3.1.3.73). Catalysed by alpha-ribazole phosphatase: PB01_03215.
8) Adenosine-GDP-cobinamide + alpha-Ribazole <=> Cobamide coenzyme. Cobamide coenzyme + GMP <=> Adenosine-GDP-cobinamide + alpha-Ribazole (R05223, EC 2.7.8.26). Catalysed by adenosylcobinamide-GDP ribazoletransferase: cobS (PB01_03210).

## Menaquinone biosynthesis, chorismate (+ polyprenyl-PP) => menaquinol (module M00116, partly present)
1) Chorismate <=> Isochorismate (R01717, EC 5.4.4.2). Catalysed by menaquinone-specific isochorismate synthase: PB01_13550.
2) Isochorismate <=> 2-Succinyl-5-enolpyruvyl-6-hydroxy-3-cyclohexene-1-carboxylate. Isochorismate + 2-Oxoglutarate <=> 2-Succinyl-5-enolpyruvyl-6-hydroxy-3-cyclohexene-1-carboxylate + CO2 (R08165, EC 2.2.1.9). Catalysed by 2-succinyl-5-enolpyruvyl-6-hydroxy-3-cyclohexene-1-carboxylate synthase: PB01_13545.
3) 2-Succinyl-5-enolpyruvyl-6-hydroxy-3-cyclohexene-1-carboxylate <=> (1R,6R)-6-Hydroxy-2-succinylcyclohexa-2,4-diene-1-carboxylate. 2-Succinyl-5-enolpyruvyl-6-hydroxy-3-cyclohexene-1-carboxylate <=> (1R,6R)-6-Hydroxy-2-succinylcyclohexa-2,4-diene-1-carboxylate + Pyruvate (R08166, EC 4.2.99.20). Catalysed by 2-succinyl-6-hydroxy-2,4-cyclohexadiene-1-carboxylate synthase: menH (PB01_13540).
4) (1R,6R)-6-Hydroxy-2-succinylcyclohexa-2,4-diene-1-carboxylate <=> 2-Succinylbenzoate. 2-Succinylbenzoate + H2O <=> (1R,6R)-6-Hydroxy-2-succinylcyclohexa-2,4-diene-1-carboxylate (R04031, EC 4.2.1.113). Catalysed by o-succinylbenzoate synthase: menC (PB01_04515).
5) 2-Succinylbenzoate <=> 2-Succinylbenzoyl-CoA. ATP + 2-Succinylbenzoate + CoA <=> AMP + Diphosphate + 2-Succinylbenzoyl-CoA (R04030, EC 6.2.1.26). Catalysed by o-succinylbenzoate---CoA ligase: menE (PB01_13530).
6) 2-Succinylbenzoyl-CoA <=> 1,4-Dihydroxy-2-naphthoyl-CoA. 2-Succinylbenzoyl-CoA <=> 1,4-Dihydroxy-2-naphthoyl-CoA + H2O (R07263, EC 4.1.3.36). Catalysed by naphthoate synthase: PB01_13535.
7) 1,4-Dihydroxy-2-naphthoyl-CoA <=> 1,4-Dihydroxy-2-naphthoate. Reaction R07262. No gene is listed for this step.
8) 1,4-Dihydroxy-2-naphthoate + all-trans-Polyprenyl diphosphate <=> Demethylmenaquinol. all-trans-Polyprenyl diphosphate + 1,4-Dihydroxy-2-naphthoate <=> Demethylmenaquinol + Diphosphate + CO2 (R10757, EC 2.5.1.74). Catalysed by 1,4-dihydroxy-2-naphthoate polyprenyltransferase: PB01_13555.
9) Demethylmenaquinol <=> Menaquinol. Demethylmenaquinol + S-Adenosyl-L-methionine <=> Menaquinol + S-Adenosyl-L-homocysteine (R09736, EC 2.1.1.163). Catalysed by demethylmenaquinone methyltransferase / 2-methoxy-6-polyprenyl-1,4-benzoquinol methylase: PB01_07590.

## C5 isoprenoid biosynthesis, non-mevalonate pathway (module M00096, partly present)
1) D-Glyceraldehyde 3-phosphate + Pyruvate <=> 1-Deoxy-D-xylulose 5-phosphate. Pyruvate + D-Glyceraldehyde 3-phosphate <=> 1-Deoxy-D-xylulose 5-phosphate + CO2 (R05636, EC 2.2.1.7). Catalysed by 1-deoxy-D-xylulose-5-phosphate synthase: PB01_11515.
2) 1-Deoxy-D-xylulose 5-phosphate <=> 2-C-Methyl-D-erythritol 4-phosphate. 2-C-Methyl-D-erythritol 4-phosphate + NADP+ <=> 1-Deoxy-D-xylulose 5-phosphate + NADPH + H+ (R05688, EC 1.1.1.267). Catalysed by 1-deoxy-D-xylulose-5-phosphate reductoisomerase: PB01_06835.
3) 2-C-Methyl-D-erythritol 4-phosphate <=> 4-(Cytidine 5'-diphospho)-2-C-methyl-D-erythritol. 2-C-Methyl-D-erythritol 4-phosphate + CTP <=> 4-(Cytidine 5'-diphospho)-2-C-methyl-D-erythritol + Diphosphate (R05633, EC 2.7.7.60). Catalysed by 2-C-methyl-D-erythritol 4-phosphate cytidylyltransferase: ispD (PB01_19990).
4) 4-(Cytidine 5'-diphospho)-2-C-methyl-D-erythritol <=> 2-Phospho-4-(cytidine 5'-diphospho)-2-C-methyl-D-erythritol. 4-(Cytidine 5'-diphospho)-2-C-methyl-D-erythritol + ATP <=> 2-Phospho-4-(cytidine 5'-diphospho)-2-C-methyl-D-erythritol + ADP (R05634, EC 2.7.1.148). Catalysed by 4-diphosphocytidyl-2-C-methyl-D-erythritol kinase: PB01_00250.
5) 2-Phospho-4-(cytidine 5'-diphospho)-2-C-methyl-D-erythritol <=> 2-C-Methyl-D-erythritol 2,4-cyclodiphosphate. 2-Phospho-4-(cytidine 5'-diphospho)-2-C-methyl-D-erythritol <=> 2-C-Methyl-D-erythritol 2,4-cyclodiphosphate + CMP (R05637, EC 4.6.1.12). Catalysed by 2-C-methyl-D-erythritol 2,4-cyclodiphosphate synthase: PB01_19985.
6) 2-C-Methyl-D-erythritol 2,4-cyclodiphosphate <=> 1-Hydroxy-2-methyl-2-butenyl 4-diphosphate. 2-C-Methyl-D-erythritol 2,4-cyclodiphosphate + 2 Reduced ferredoxin <=> 1-Hydroxy-2-methyl-2-butenyl 4-diphosphate + H2O + 2 Oxidized ferredoxin (R08689, EC 1.17.7.1). Catalysed by (E)-4-hydroxy-3-methylbut-2-enyl-diphosphate synthase: PB01_11785. Alternatively: 1-Hydroxy-2-methyl-2-butenyl 4-diphosphate + H2O + Oxidized flavodoxin <=> 2-C-Methyl-D-erythritol 2,4-cyclodiphosphate + Reduced flavodoxin (R10859, EC 1.17.7.3). Catalysed by (E)-4-hydroxy-3-methylbut-2-enyl-diphosphate synthase: PB01_11785.
7) 1-Hydroxy-2-methyl-2-butenyl 4-diphosphate <=> Isopentenyl diphosphate. 1-Hydroxy-2-methyl-2-butenyl 4-diphosphate + 2 Reduced ferredoxin + 2 H+ <=> Isopentenyl diphosphate + 2 Oxidized ferredoxin + H2O (R05884, EC 1.17.7.4). Catalysed by 4-hydroxy-3-methylbut-2-en-1-yl diphosphate reductase: PB01_11835.
8) Isopentenyl diphosphate <=> Dimethylallyl diphosphate. Reaction R01123. No gene is listed for this step.

## Pimeloyl-ACP biosynthesis, BioC-BioH pathway, malonyl-ACP => pimeloyl-ACP (module M00572, partly present)
1) Malonyl-[acyl-carrier protein] <=> Malonyl-[acp] methyl ester. Reaction R09543. No gene is listed for this step.
2) Malonyl-[acp] methyl ester <=> 3-Ketoglutaryl-[acp] methyl ester. Malonyl-[acp] methyl ester + Malonyl-[acyl-carrier protein] <=> 3-Ketoglutaryl-[acp] methyl ester + CO2 + Acyl-carrier protein (R10115, EC 2.3.1.179). Catalysed by 3-oxoacyl-[acyl-carrier-protein] synthase II: fabF.
